Reactions with no subsystem in Shewanella baltica (strain OS678) (part 4 of 17)
Subsystem of Path2Models BMID000000142029, a genome-scale metabolic model of Shewanella baltica (strain OS678). It holds 840 reactions and 7046 genes.

(continued) or MetaCyc_GJDB_2_MONOMER_1400 or MetaCyc_GJDB_2_MONOMER_1401 or MetaCyc_GJDB_2_MONOMER_1402 or MetaCyc_GJDB_2_MONOMER_1403 or MetaCyc_GJDB_2_MONOMER_1404 or MetaCyc_GJDB_2_MONOMER_1405 or MetaCyc_GJDB_2_MONOMER_1406 or MetaCyc_GJDB_2_MONOMER_1407 or MetaCyc_GJDB_2_MONOMER_1408 or MetaCyc_GJDB_2_MONOMER_1409 or MetaCyc_GJDB_2_MONOMER_1410 or MetaCyc_GJDB_2_MONOMER_1411 or MetaCyc_GJDB_2_MONOMER_1412 or MetaCyc_GJDB_2_MONOMER_1413 or MetaCyc_GJDB_2_MONOMER_1414 or MetaCyc_GJDB_2_MONOMER_1415 or MetaCyc_GJDB_2_MONOMER_1416 or MetaCyc_GJDB_2_MONOMER_1417 or MetaCyc_GJDB_2_MONOMER_1418 or MetaCyc_GJDB_2_MONOMER_1419 or MetaCyc_GJDB_2_MONOMER_1420 or MetaCyc_GJDB_2_MONOMER_1421 or MetaCyc_GJDB_2_MONOMER_1422 or MetaCyc_GJDB_2_MONOMER_1423 or MetaCyc_GJDB_2_MONOMER_1424 or MetaCyc_GJDB_2_MONOMER_1425 or MetaCyc_GJDB_2_MONOMER_1426 or MetaCyc_GJDB_2_MONOMER_1427 or MetaCyc_GJDB_2_MONOMER_1428 or MetaCyc_GJDB_2_MONOMER_1429 or MetaCyc_GJDB_2_MONOMER_1430 or MetaCyc_GJDB_2_MONOMER_1431 or MetaCyc_GJDB_2_MONOMER_1432 or MetaCyc_GJDB_2_MONOMER_1433 or MetaCyc_GJDB_2_MONOMER_1434 or MetaCyc_GJDB_2_MONOMER_1435 or MetaCyc_GJDB_2_MONOMER_1436 or MetaCyc_GJDB_2_MONOMER_1437 or MetaCyc_GJDB_2_MONOMER_1438 or MetaCyc_GJDB_2_MONOMER_1439 or MetaCyc_GJDB_2_MONOMER_1440 or MetaCyc_GJDB_2_MONOMER_1441 or MetaCyc_GJDB_2_MONOMER_1442 or MetaCyc_GJDB_2_MONOMER_1443 or MetaCyc_GJDB_2_MONOMER_1444 or MetaCyc_GJDB_2_MONOMER_1445 or MetaCyc_GJDB_2_MONOMER_1446 or MetaCyc_GJDB_2_MONOMER_1447 or MetaCyc_GJDB_2_MONOMER_1448 or MetaCyc_GJDB_2_MONOMER_1449 or MetaCyc_GJDB_2_MONOMER_1450 or MetaCyc_GJDB_2_MONOMER_1451 or MetaCyc_GJDB_2_MONOMER_1452 or MetaCyc_GJDB_2_MONOMER_1453 or MetaCyc_GJDB_2_MONOMER_1454 or MetaCyc_GJDB_2_MONOMER_1455 or MetaCyc_GJDB_2_MONOMER_1456 or MetaCyc_GJDB_2_MONOMER_1457 or MetaCyc_GJDB_2_MONOMER_1458 or MetaCyc_GJDB_2_MONOMER_1459 or MetaCyc_GJDB_2_MONOMER_1460 or MetaCyc_GJDB_2_MONOMER_1461 or MetaCyc_GJDB_2_MONOMER_1462 or MetaCyc_GJDB_2_MONOMER_1463 or MetaCyc_GJDB_2_MONOMER_1464 or MetaCyc_GJDB_2_MONOMER_1465 or MetaCyc_GJDB_2_MONOMER_1466 or MetaCyc_GJDB_2_MONOMER_1467 or MetaCyc_GJDB_2_MONOMER_1468 or MetaCyc_GJDB_2_MONOMER_1469 or MetaCyc_GJDB_2_MONOMER_1470 or MetaCyc_GJDB_2_MONOMER_1471 or MetaCyc_GJDB_2_MONOMER_1472 or MetaCyc_GJDB_2_MONOMER_1473 or MetaCyc_GJDB_2_MONOMER_1474 or MetaCyc_GJDB_2_MONOMER_1475 or MetaCyc_GJDB_2_MONOMER_1476 or MetaCyc_GJDB_2_MONOMER_1477 or MetaCyc_GJDB_2_MONOMER_1478 or MetaCyc_GJDB_2_MONOMER_1479 or MetaCyc_GJDB_2_MONOMER_1480 or MetaCyc_GJDB_2_MONOMER_1481 or MetaCyc_GJDB_2_MONOMER_1482 or MetaCyc_GJDB_2_MONOMER_1483 or MetaCyc_GJDB_2_MONOMER_1484 or MetaCyc_GJDB_2_MONOMER_1485 or MetaCyc_GJDB_2_MONOMER_1486 or MetaCyc_GJDB_2_MONOMER_1487 or MetaCyc_GJDB_2_MONOMER_1488 or MetaCyc_GJDB_2_MONOMER_1489 or MetaCyc_GJDB_2_MONOMER_1490 or MetaCyc_GJDB_2_MONOMER_1491 or MetaCyc_GJDB_2_MONOMER_1492 or MetaCyc_GJDB_2_MONOMER_1493 or MetaCyc_GJDB_2_MONOMER_1494 or MetaCyc_GJDB_2_MONOMER_1495 or MetaCyc_GJDB_2_MONOMER_1496 or MetaCyc_GJDB_2_MONOMER_1497 or MetaCyc_GJDB_2_MONOMER_1498 or MetaCyc_GJDB_2_MONOMER_1499 or MetaCyc_GJDB_2_MONOMER_1500 or MetaCyc_GJDB_2_MONOMER_1501 or MetaCyc_GJDB_2_MONOMER_1502 or MetaCyc_GJDB_2_MONOMER_1503 or MetaCyc_GJDB_2_MONOMER_1504 or MetaCyc_GJDB_2_MONOMER_1505 or MetaCyc_GJDB_2_MONOMER_1506 or MetaCyc_GJDB_2_MONOMER_1507 or MetaCyc_GJDB_2_MONOMER_1508 or MetaCyc_GJDB_2_MONOMER_1509 or MetaCyc_GJDB_2_MONOMER_1510 or MetaCyc_GJDB_2_MONOMER_1511 or MetaCyc_GJDB_2_MONOMER_1512 or MetaCyc_GJDB_2_MONOMER_1513 or MetaCyc_GJDB_2_MONOMER_1514 or MetaCyc_GJDB_2_MONOMER_1515 or MetaCyc_GJDB_2_MONOMER_1516 or MetaCyc_GJDB_2_MONOMER_1517 or MetaCyc_GJDB_2_MONOMER_1518 or MetaCyc_GJDB_2_MONOMER_1519 or MetaCyc_GJDB_2_MONOMER_1520 or MetaCyc_GJDB_2_MONOMER_1521 or MetaCyc_GJDB_2_MONOMER_1522 or MetaCyc_GJDB_2_MONOMER_1523 or MetaCyc_GJDB_2_MONOMER_1524 or MetaCyc_GJDB_2_MONOMER_1525 or MetaCyc_GJDB_2_MONOMER_1526 or MetaCyc_GJDB_2_MONOMER_1527 or MetaCyc_GJDB_2_MONOMER_1528 or MetaCyc_GJDB_2_MONOMER_1529 or MetaCyc_GJDB_2_MONOMER_1530 or MetaCyc_GJDB_2_MONOMER_1531 or MetaCyc_GJDB_2_MONOMER_1532 or MetaCyc_GJDB_2_MONOMER_1533 or MetaCyc_GJDB_2_MONOMER_1534 or MetaCyc_GJDB_2_MONOMER_1535 or MetaCyc_GJDB_2_MONOMER_1536 or MetaCyc_GJDB_2_MONOMER_1537 or MetaCyc_GJDB_2_MONOMER_1538 or MetaCyc_GJDB_2_MONOMER_1539 or MetaCyc_GJDB_2_MONOMER_1540 or MetaCyc_GJDB_2_MONOMER_1541 or MetaCyc_GJDB_2_MONOMER_1542 or MetaCyc_GJDB_2_MONOMER_1543 or MetaCyc_GJDB_2_MONOMER_1544 or MetaCyc_GJDB_2_MONOMER_1545 or MetaCyc_GJDB_2_MONOMER_1546 or MetaCyc_GJDB_2_MONOMER_1547 or MetaCyc_GJDB_2_MONOMER_1548 or MetaCyc_GJDB_2_MONOMER_1549 or MetaCyc_GJDB_2_MONOMER_1550 or MetaCyc_GJDB_2_MONOMER_1551 or MetaCyc_GJDB_2_MONOMER_1552 or MetaCyc_GJDB_2_MONOMER_1553 or MetaCyc_GJDB_2_MONOMER_1554 or MetaCyc_GJDB_2_MONOMER_1555 or MetaCyc_GJDB_2_MONOMER_1556 or MetaCyc_GJDB_2_MONOMER_1557 or MetaCyc_GJDB_2_MONOMER_1558 or MetaCyc_GJDB_2_MONOMER_1559 or MetaCyc_GJDB_2_MONOMER_1560 or MetaCyc_GJDB_2_MONOMER_1561 or MetaCyc_GJDB_2_MONOMER_1562 or MetaCyc_GJDB_2_MONOMER_1563 or MetaCyc_GJDB_2_MONOMER_1564 or MetaCyc_GJDB_2_MONOMER_1565 or MetaCyc_GJDB_2_MONOMER_1566 or MetaCyc_GJDB_2_MONOMER_1567 or MetaCyc_GJDB_2_MONOMER_1568 or MetaCyc_GJDB_2_MONOMER_1569 or MetaCyc_GJDB_2_MONOMER_1570 or MetaCyc_GJDB_2_MONOMER_1571 or MetaCyc_GJDB_2_MONOMER_1572 or MetaCyc_GJDB_2_MONOMER_1573 or MetaCyc_GJDB_2_MONOMER_1574 or MetaCyc_GJDB_2_MONOMER_1575 or MetaCyc_GJDB_2_MONOMER_1576 or MetaCyc_GJDB_2_MONOMER_1577 or MetaCyc_GJDB_2_MONOMER_1578 or MetaCyc_GJDB_2_MONOMER_1579 or MetaCyc_GJDB_2_MONOMER_1580 or MetaCyc_GJDB_2_MONOMER_1581 or MetaCyc_GJDB_2_MONOMER_1582 or MetaCyc_GJDB_2_MONOMER_1583 or MetaCyc_GJDB_2_MONOMER_1584 or MetaCyc_GJDB_2_MONOMER_1585 or MetaCyc_GJDB_2_MONOMER_1586 or MetaCyc_GJDB_2_MONOMER_1587 or MetaCyc_GJDB_2_MONOMER_1588 or MetaCyc_GJDB_2_MONOMER_1589 or MetaCyc_GJDB_2_MONOMER_1590 or MetaCyc_GJDB_2_MONOMER_1591 or MetaCyc_GJDB_2_MONOMER_1592 or MetaCyc_GJDB_2_MONOMER_1593 or MetaCyc_GJDB_2_MONOMER_1594 or MetaCyc_GJDB_2_MONOMER_1595 or MetaCyc_GJDB_2_MONOMER_1596 or MetaCyc_GJDB_2_MONOMER_1597 or MetaCyc_GJDB_2_MONOMER_1598 or MetaCyc_GJDB_2_MONOMER_1599 or MetaCyc_GJDB_2_MONOMER_1600 or MetaCyc_GJDB_2_MONOMER_1601 or MetaCyc_GJDB_2_MONOMER_1602 or MetaCyc_GJDB_2_MONOMER_1603 or MetaCyc_GJDB_2_MONOMER_1604 or MetaCyc_GJDB_2_MONOMER_1605 or MetaCyc_GJDB_2_MONOMER_1606 or MetaCyc_GJDB_2_MONOMER_1607 or MetaCyc_GJDB_2_MONOMER_1608 or MetaCyc_GJDB_2_MONOMER_1609 or MetaCyc_GJDB_2_MONOMER_1610 or MetaCyc_GJDB_2_MONOMER_1611 or MetaCyc_GJDB_2_MONOMER_1612 or MetaCyc_GJDB_2_MONOMER_1613 or MetaCyc_GJDB_2_MONOMER_1614 or MetaCyc_GJDB_2_MONOMER_1615 or MetaCyc_GJDB_2_MONOMER_1616 or MetaCyc_GJDB_2_MONOMER_1617 or MetaCyc_GJDB_2_MONOMER_1618 or MetaCyc_GJDB_2_MONOMER_1619 or MetaCyc_GJDB_2_MONOMER_1620 or MetaCyc_GJDB_2_MONOMER_1621 or MetaCyc_GJDB_2_MONOMER_1622 or MetaCyc_GJDB_2_MONOMER_1623 or MetaCyc_GJDB_2_MONOMER_1624 or MetaCyc_GJDB_2_MONOMER_1625 or MetaCyc_GJDB_2_MONOMER_1626 or MetaCyc_GJDB_2_MONOMER_1627 or MetaCyc_GJDB_2_MONOMER_1628 or MetaCyc_GJDB_2_MONOMER_1629 or MetaCyc_GJDB_2_MONOMER_1630 or MetaCyc_GJDB_2_MONOMER_1631 or MetaCyc_GJDB_2_MONOMER_1632 or MetaCyc_GJDB_2_MONOMER_1633 or MetaCyc_GJDB_2_MONOMER_1634 or MetaCyc_GJDB_2_MONOMER_1635 or MetaCyc_GJDB_2_MONOMER_1636 or MetaCyc_GJDB_2_MONOMER_1637 or MetaCyc_GJDB_2_MONOMER_1638 or MetaCyc_GJDB_2_MONOMER_1639 or MetaCyc_GJDB_2_MONOMER_1640 or MetaCyc_GJDB_2_MONOMER_1641 or MetaCyc_GJDB_2_MONOMER_1642 or MetaCyc_GJDB_2_MONOMER_1643 or MetaCyc_GJDB_2_MONOMER_1644 or MetaCyc_GJDB_2_MONOMER_1645 or MetaCyc_GJDB_2_MONOMER_1646 or MetaCyc_GJDB_2_MONOMER_1647 or MetaCyc_GJDB_2_MONOMER_1648 or MetaCyc_GJDB_2_MONOMER_1649 or MetaCyc_GJDB_2_MONOMER_1650 or MetaCyc_GJDB_2_MONOMER_1651 or MetaCyc_GJDB_2_MONOMER_1652 or MetaCyc_GJDB_2_MONOMER_1653 or MetaCyc_GJDB_2_MONOMER_1654 or MetaCyc_GJDB_2_MONOMER_1655 or MetaCyc_GJDB_2_MONOMER_1656 or MetaCyc_GJDB_2_MONOMER_1657 or MetaCyc_GJDB_2_MONOMER_1658 or MetaCyc_GJDB_2_MONOMER_1659 or MetaCyc_GJDB_2_MONOMER_1660 or MetaCyc_GJDB_2_MONOMER_1661 or MetaCyc_GJDB_2_MONOMER_1662 or MetaCyc_GJDB_2_MONOMER_1663 or MetaCyc_GJDB_2_MONOMER_1664 or MetaCyc_GJDB_2_MONOMER_1665 or MetaCyc_GJDB_2_MONOMER_1666 or MetaCyc_GJDB_2_MONOMER_1667 or MetaCyc_GJDB_2_MONOMER_1668 or MetaCyc_GJDB_2_MONOMER_1669 or MetaCyc_GJDB_2_MONOMER_1670 or MetaCyc_GJDB_2_MONOMER_1671 or MetaCyc_GJDB_2_MONOMER_1672 or MetaCyc_GJDB_2_MONOMER_1673 or MetaCyc_GJDB_2_MONOMER_1674 or MetaCyc_GJDB_2_MONOMER_1675 or MetaCyc_GJDB_2_MONOMER_1676 or MetaCyc_GJDB_2_MONOMER_1677 or MetaCyc_GJDB_2_MONOMER_1678 or MetaCyc_GJDB_2_MONOMER_1679 or MetaCyc_GJDB_2_MONOMER_1680 or MetaCyc_GJDB_2_MONOMER_1681 or MetaCyc_GJDB_2_MONOMER_1682 or MetaCyc_GJDB_2_MONOMER_1683 or MetaCyc_GJDB_2_MONOMER_1684 or MetaCyc_GJDB_2_MONOMER_1685 or MetaCyc_GJDB_2_MONOMER_1686 or MetaCyc_GJDB_2_MONOMER_1687 or MetaCyc_GJDB_2_MONOMER_1688 or MetaCyc_GJDB_2_MONOMER_1689 or MetaCyc_GJDB_2_MONOMER_1690 or MetaCyc_GJDB_2_MONOMER_1691 or MetaCyc_GJDB_2_MONOMER_1692 or MetaCyc_GJDB_2_MONOMER_1693 or MetaCyc_GJDB_2_MONOMER_1694 or MetaCyc_GJDB_2_MONOMER_1695 or MetaCyc_GJDB_2_MONOMER_1696 or MetaCyc_GJDB_2_MONOMER_1697 or MetaCyc_GJDB_2_MONOMER_1698 or MetaCyc_GJDB_2_MONOMER_1699 or MetaCyc_GJDB_2_MONOMER_1700 or MetaCyc_GJDB_2_MONOMER_1701 or MetaCyc_GJDB_2_MONOMER_1702 or MetaCyc_GJDB_2_MONOMER_1703 or MetaCyc_GJDB_2_MONOMER_1704 or MetaCyc_GJDB_2_MONOMER_1705 or MetaCyc_GJDB_2_MONOMER_1706 or MetaCyc_GJDB_2_MONOMER_1707 or MetaCyc_GJDB_2_MONOMER_1708 or MetaCyc_GJDB_2_MONOMER_1709 or MetaCyc_GJDB_2_MONOMER_1710 or MetaCyc_GJDB_2_MONOMER_1711 or MetaCyc_GJDB_2_MONOMER_1712 or MetaCyc_GJDB_2_MONOMER_1713 or MetaCyc_GJDB_2_MONOMER_1714 or MetaCyc_GJDB_2_MONOMER_1715 or MetaCyc_GJDB_2_MONOMER_1716 or MetaCyc_GJDB_2_MONOMER_1717 or MetaCyc_GJDB_2_MONOMER_1718 or MetaCyc_GJDB_2_MONOMER_1719 or MetaCyc_GJDB_2_MONOMER_1720 or MetaCyc_GJDB_2_MONOMER_1721 or MetaCyc_GJDB_2_MONOMER_1722 or MetaCyc_GJDB_2_MONOMER_1723 or MetaCyc_GJDB_2_MONOMER_1724 or MetaCyc_GJDB_2_MONOMER_1725 or MetaCyc_GJDB_2_MONOMER_1726 or MetaCyc_GJDB_2_MONOMER_1727 or MetaCyc_GJDB_2_MONOMER_1728 or MetaCyc_GJDB_2_MONOMER_1729 or MetaCyc_GJDB_2_MONOMER_1730 or MetaCyc_GJDB_2_MONOMER_1731 or MetaCyc_GJDB_2_MONOMER_1732 or MetaCyc_GJDB_2_MONOMER_1733 or MetaCyc_GJDB_2_MONOMER_1734 or MetaCyc_GJDB_2_MONOMER_1735 or MetaCyc_GJDB_2_MONOMER_1736 or MetaCyc_GJDB_2_MONOMER_1737 or MetaCyc_GJDB_2_MONOMER_1738 or MetaCyc_GJDB_2_MONOMER_1739 or MetaCyc_GJDB_2_MONOMER_1740 or MetaCyc_GJDB_2_MONOMER_1741 or MetaCyc_GJDB_2_MONOMER_1742 or MetaCyc_GJDB_2_MONOMER_1743 or MetaCyc_GJDB_2_MONOMER_1744 or MetaCyc_GJDB_2_MONOMER_1745 or MetaCyc_GJDB_2_MONOMER_1746 or MetaCyc_GJDB_2_MONOMER_1747 or MetaCyc_GJDB_2_MONOMER_1748 or MetaCyc_GJDB_2_MONOMER_1749 or MetaCyc_GJDB_2_MONOMER_1750 or MetaCyc_GJDB_2_MONOMER_1751 or MetaCyc_GJDB_2_MONOMER_1752 or MetaCyc_GJDB_2_MONOMER_1753 or MetaCyc_GJDB_2_MONOMER_1754 or MetaCyc_GJDB_2_MONOMER_1755 or MetaCyc_GJDB_2_MONOMER_1756 or MetaCyc_GJDB_2_MONOMER_1757 or MetaCyc_GJDB_2_MONOMER_1758 or MetaCyc_GJDB_2_MONOMER_1759 or MetaCyc_GJDB_2_MONOMER_1760 or MetaCyc_GJDB_2_MONOMER_1761 or MetaCyc_GJDB_2_MONOMER_1762 or MetaCyc_GJDB_2_MONOMER_1763 or MetaCyc_GJDB_2_MONOMER_1764 or MetaCyc_GJDB_2_MONOMER_1765 or MetaCyc_GJDB_2_MONOMER_1766 or MetaCyc_GJDB_2_MONOMER_1767 or MetaCyc_GJDB_2_MONOMER_1768 or MetaCyc_GJDB_2_MONOMER_1769 or MetaCyc_GJDB_2_MONOMER_1770 or MetaCyc_GJDB_2_MONOMER_1771 or MetaCyc_GJDB_2_MONOMER_1772 or MetaCyc_GJDB_2_MONOMER_1773 or MetaCyc_GJDB_2_MONOMER_1774 or MetaCyc_GJDB_2_MONOMER_1775 or MetaCyc_GJDB_2_MONOMER_1776 or MetaCyc_GJDB_2_MONOMER_1777 or MetaCyc_GJDB_2_MONOMER_1778 or MetaCyc_GJDB_2_MONOMER_1779 or MetaCyc_GJDB_2_MONOMER_1780 or MetaCyc_GJDB_2_MONOMER_1781 or MetaCyc_GJDB_2_MONOMER_1782 or MetaCyc_GJDB_2_MONOMER_1783 or MetaCyc_GJDB_2_MONOMER_1784 or MetaCyc_GJDB_2_MONOMER_1785 or MetaCyc_GJDB_2_MONOMER_1786 or MetaCyc_GJDB_2_MONOMER_1787 or MetaCyc_GJDB_2_MONOMER_1788 or MetaCyc_GJDB_2_MONOMER_1789 or MetaCyc_GJDB_2_MONOMER_1790 or MetaCyc_GJDB_2_MONOMER_1791 or MetaCyc_GJDB_2_MONOMER_1792 or MetaCyc_GJDB_2_MONOMER_1793 or MetaCyc_GJDB_2_MONOMER_1794 or MetaCyc_GJDB_2_MONOMER_1795 or MetaCyc_GJDB_2_MONOMER_1796 or MetaCyc_GJDB_2_MONOMER_1797 or MetaCyc_GJDB_2_MONOMER_1798 or MetaCyc_GJDB_2_MONOMER_1799 or MetaCyc_GJDB_2_MONOMER_1800 or MetaCyc_GJDB_2_MONOMER_1801 or MetaCyc_GJDB_2_MONOMER_1802 or MetaCyc_GJDB_2_MONOMER_1803 or MetaCyc_GJDB_2_MONOMER_1804 or MetaCyc_GJDB_2_MONOMER_1805 or MetaCyc_GJDB_2_MONOMER_1806 or MetaCyc_GJDB_2_MONOMER_1807 or MetaCyc_GJDB_2_MONOMER_1808 or MetaCyc_GJDB_2_MONOMER_1809 or MetaCyc_GJDB_2_MONOMER_1810 or MetaCyc_GJDB_2_MONOMER_1811 or MetaCyc_GJDB_2_MONOMER_1812 or MetaCyc_GJDB_2_MONOMER_1813 or MetaCyc_GJDB_2_MONOMER_1814 or MetaCyc_GJDB_2_MONOMER_1815 or MetaCyc_GJDB_2_MONOMER_1816 or MetaCyc_GJDB_2_MONOMER_1817 or MetaCyc_GJDB_2_MONOMER_1818 or MetaCyc_GJDB_2_MONOMER_1819 or MetaCyc_GJDB_2_MONOMER_1820 or MetaCyc_GJDB_2_MONOMER_1821 or MetaCyc_GJDB_2_MONOMER_1822 or MetaCyc_GJDB_2_MONOMER_1823 or MetaCyc_GJDB_2_MONOMER_1824 or MetaCyc_GJDB_2_MONOMER_1825 or MetaCyc_GJDB_2_MONOMER_1826 or MetaCyc_GJDB_2_MONOMER_1827 or MetaCyc_GJDB_2_MONOMER_1828 or MetaCyc_GJDB_2_MONOMER_1829 or MetaCyc_GJDB_2_MONOMER_1830 or MetaCyc_GJDB_2_MONOMER_1831 or MetaCyc_GJDB_2_MONOMER_1832 or MetaCyc_GJDB_2_MONOMER_1833 or MetaCyc_GJDB_2_MONOMER_1834 or MetaCyc_GJDB_2_MONOMER_1835 or MetaCyc_GJDB_2_MONOMER_1836 or MetaCyc_GJDB_2_MONOMER_1837 or MetaCyc_GJDB_2_MONOMER_1838 or MetaCyc_GJDB_2_MONOMER_1839 or MetaCyc_GJDB_2_MONOMER_1840 or MetaCyc_GJDB_2_MONOMER_1841 or MetaCyc_GJDB_2_MONOMER_1842 or MetaCyc_GJDB_2_MONOMER_1843 or MetaCyc_GJDB_2_MONOMER_1844 or MetaCyc_GJDB_2_MONOMER_1845 or MetaCyc_GJDB_2_MONOMER_1846 or MetaCyc_GJDB_2_MONOMER_1847 or MetaCyc_GJDB_2_MONOMER_1848 or MetaCyc_GJDB_2_MONOMER_1849 or MetaCyc_GJDB_2_MONOMER_1850 or MetaCyc_GJDB_2_MONOMER_1851 or MetaCyc_GJDB_2_MONOMER_1852 or MetaCyc_GJDB_2_MONOMER_1853 or MetaCyc_GJDB_2_MONOMER_1854 or MetaCyc_GJDB_2_MONOMER_1855 or MetaCyc_GJDB_2_MONOMER_1856 or MetaCyc_GJDB_2_MONOMER_1857 or MetaCyc_GJDB_2_MONOMER_1858 or MetaCyc_GJDB_2_MONOMER_1859 or MetaCyc_GJDB_2_MONOMER_1860 or MetaCyc_GJDB_2_MONOMER_1861 or MetaCyc_GJDB_2_MONOMER_1862 or MetaCyc_GJDB_2_MONOMER_1863 or MetaCyc_GJDB_2_MONOMER_1864 or MetaCyc_GJDB_2_MONOMER_1865 or MetaCyc_GJDB_2_MONOMER_1866 or MetaCyc_GJDB_2_MONOMER_1867 or MetaCyc_GJDB_2_MONOMER_1868 or MetaCyc_GJDB_2_MONOMER_1869 or MetaCyc_GJDB_2_MONOMER_1870 or MetaCyc_GJDB_2_MONOMER_1871 or MetaCyc_GJDB_2_MONOMER_1872 or MetaCyc_GJDB_2_MONOMER_1873 or MetaCyc_GJDB_2_MONOMER_1874 or MetaCyc_GJDB_2_MONOMER_1875 or MetaCyc_GJDB_2_MONOMER_1876 or MetaCyc_GJDB_2_MONOMER_1877 or MetaCyc_GJDB_2_MONOMER_1878 or MetaCyc_GJDB_2_MONOMER_1879 or MetaCyc_GJDB_2_MONOMER_1880 or MetaCyc_GJDB_2_MONOMER_1881 or MetaCyc_GJDB_2_MONOMER_1882 or MetaCyc_GJDB_2_MONOMER_1883 or MetaCyc_GJDB_2_MONOMER_1884 or MetaCyc_GJDB_2_MONOMER_1885 or MetaCyc_GJDB_2_MONOMER_1886 or MetaCyc_GJDB_2_MONOMER_1887 or MetaCyc_GJDB_2_MONOMER_1888 or MetaCyc_GJDB_2_MONOMER_1889 or MetaCyc_GJDB_2_MONOMER_1890 or MetaCyc_GJDB_2_MONOMER_1891 or MetaCyc_GJDB_2_MONOMER_1892 or MetaCyc_GJDB_2_MONOMER_1893 or MetaCyc_GJDB_2_MONOMER_1894 or MetaCyc_GJDB_2_MONOMER_1895 or MetaCyc_GJDB_2_MONOMER_1896 or MetaCyc_GJDB_2_MONOMER_1897 or MetaCyc_GJDB_2_MONOMER_1898 or MetaCyc_GJDB_2_MONOMER_1899 or MetaCyc_GJDB_2_MONOMER_1900 or MetaCyc_GJDB_2_MONOMER_1901 or MetaCyc_GJDB_2_MONOMER_1902 or MetaCyc_GJDB_2_MONOMER_1903 or MetaCyc_GJDB_2_MONOMER_1904 or MetaCyc_GJDB_2_MONOMER_1905 or MetaCyc_GJDB_2_MONOMER_1906 or MetaCyc_GJDB_2_MONOMER_1907 or MetaCyc_GJDB_2_MONOMER_1908 or MetaCyc_GJDB_2_MONOMER_1909 or MetaCyc_GJDB_2_MONOMER_1910 or MetaCyc_GJDB_2_MONOMER_1911 or MetaCyc_GJDB_2_MONOMER_1912 or MetaCyc_GJDB_2_MONOMER_1913 or MetaCyc_GJDB_2_MONOMER_1914 or MetaCyc_GJDB_2_MONOMER_1915 or MetaCyc_GJDB_2_MONOMER_1916 or MetaCyc_GJDB_2_MONOMER_1917 or MetaCyc_GJDB_2_MONOMER_1918 or MetaCyc_GJDB_2_MONOMER_1919 or MetaCyc_GJDB_2_MONOMER_1920 or MetaCyc_GJDB_2_MONOMER_1921 or MetaCyc_GJDB_2_MONOMER_1922 or MetaCyc_GJDB_2_MONOMER_1923 or MetaCyc_GJDB_2_MONOMER_1924 or MetaCyc_GJDB_2_MONOMER_1925 or MetaCyc_GJDB_2_MONOMER_1926 or MetaCyc_GJDB_2_MONOMER_1927 or MetaCyc_GJDB_2_MONOMER_1928 or MetaCyc_GJDB_2_MONOMER_1929 or MetaCyc_GJDB_2_MONOMER_1930 or MetaCyc_GJDB_2_MONOMER_1931 or MetaCyc_GJDB_2_MONOMER_1932 or MetaCyc_GJDB_2_MONOMER_1933 or MetaCyc_GJDB_2_MONOMER_1934 or MetaCyc_GJDB_2_MONOMER_1935 or MetaCyc_GJDB_2_MONOMER_1936 or MetaCyc_GJDB_2_MONOMER_1937 or MetaCyc_GJDB_2_MONOMER_1938 or MetaCyc_GJDB_2_MONOMER_1939 or MetaCyc_GJDB_2_MONOMER_1940 or MetaCyc_GJDB_2_MONOMER_1941 or MetaCyc_GJDB_2_MONOMER_1942 or MetaCyc_GJDB_2_MONOMER_1943 or MetaCyc_GJDB_2_MONOMER_1944 or MetaCyc_GJDB_2_MONOMER_1945 or MetaCyc_GJDB_2_MONOMER_1946 or MetaCyc_GJDB_2_MONOMER_1947 or MetaCyc_GJDB_2_MONOMER_1948 or MetaCyc_GJDB_2_MONOMER_1949 or MetaCyc_GJDB_2_MONOMER_1950 or MetaCyc_GJDB_2_MONOMER_1951 or MetaCyc_GJDB_2_MONOMER_1952 or MetaCyc_GJDB_2_MONOMER_1953 or MetaCyc_GJDB_2_MONOMER_1954 or MetaCyc_GJDB_2_MONOMER_1955 or MetaCyc_GJDB_2_MONOMER_1956 or MetaCyc_GJDB_2_MONOMER_1957 or MetaCyc_GJDB_2_MONOMER_1958 or MetaCyc_GJDB_2_MONOMER_1959 or MetaCyc_GJDB_2_MONOMER_1960 or MetaCyc_GJDB_2_MONOMER_1961 or MetaCyc_GJDB_2_MONOMER_1962 or MetaCyc_GJDB_2_MONOMER_1963 or MetaCyc_GJDB_2_MONOMER_1964 or MetaCyc_GJDB_2_MONOMER_1965 or MetaCyc_GJDB_2_MONOMER_1966 or MetaCyc_GJDB_2_MONOMER_1967 or MetaCyc_GJDB_2_MONOMER_1968 or MetaCyc_GJDB_2_MONOMER_1969 or MetaCyc_GJDB_2_MONOMER_1970 or MetaCyc_GJDB_2_MONOMER_1971 or MetaCyc_GJDB_2_MONOMER_1972 or MetaCyc_GJDB_2_MONOMER_1973 or MetaCyc_GJDB_2_MONOMER_1974 or MetaCyc_GJDB_2_MONOMER_1975 or MetaCyc_GJDB_2_MONOMER_1976 or MetaCyc_GJDB_2_MONOMER_1977 or MetaCyc_GJDB_2_MONOMER_1978 or MetaCyc_GJDB_2_MONOMER_1979 or MetaCyc_GJDB_2_MONOMER_1980 or MetaCyc_GJDB_2_MONOMER_1981 or MetaCyc_GJDB_2_MONOMER_1982 or MetaCyc_GJDB_2_MONOMER_1983 or MetaCyc_GJDB_2_MONOMER_1984 or MetaCyc_GJDB_2_MONOMER_1985 or MetaCyc_GJDB_2_MONOMER_1986 or MetaCyc_GJDB_2_MONOMER_1987 or MetaCyc_GJDB_2_MONOMER_1988 or MetaCyc_GJDB_2_MONOMER_1989 or MetaCyc_GJDB_2_MONOMER_1990 or MetaCyc_GJDB_2_MONOMER_1991 or MetaCyc_GJDB_2_MONOMER_1992 or MetaCyc_GJDB_2_MONOMER_1993 or MetaCyc_GJDB_2_MONOMER_1994 or MetaCyc_GJDB_2_MONOMER_1995 or MetaCyc_GJDB_2_MONOMER_1996 or MetaCyc_GJDB_2_MONOMER_1997 or MetaCyc_GJDB_2_MONOMER_1998 or MetaCyc_GJDB_2_MONOMER_1999 or MetaCyc_GJDB_2_MONOMER_2000 or MetaCyc_GJDB_2_MONOMER_2001 or MetaCyc_GJDB_2_MONOMER_2002 or MetaCyc_GJDB_2_MONOMER_2003 or MetaCyc_GJDB_2_MONOMER_2004 or MetaCyc_GJDB_2_MONOMER_2005 or MetaCyc_GJDB_2_MONOMER_2006 or MetaCyc_GJDB_2_MONOMER_2007 or MetaCyc_GJDB_2_MONOMER_2008 or MetaCyc_GJDB_2_MONOMER_2009 or MetaCyc_GJDB_2_MONOMER_2010 or MetaCyc_GJDB_2_MONOMER_2011 or MetaCyc_GJDB_2_MONOMER_2012 or MetaCyc_GJDB_2_MONOMER_2013 or MetaCyc_GJDB_2_MONOMER_2014 or MetaCyc_GJDB_2_MONOMER_2015 or MetaCyc_GJDB_2_MONOMER_2016 or MetaCyc_GJDB_2_MONOMER_2017 or MetaCyc_GJDB_2_MONOMER_2018 or MetaCyc_GJDB_2_MONOMER_2019 or MetaCyc_GJDB_2_MONOMER_2020 or MetaCyc_GJDB_2_MONOMER_2021 or MetaCyc_GJDB_2_MONOMER_2022 or MetaCyc_GJDB_2_MONOMER_2023 or MetaCyc_GJDB_2_MONOMER_2024 or MetaCyc_GJDB_2_MONOMER_2025 or MetaCyc_GJDB_2_MONOMER_2026 or MetaCyc_GJDB_2_MONOMER_2027 or MetaCyc_GJDB_2_MONOMER_2028 or MetaCyc_GJDB_2_MONOMER_2029 or MetaCyc_GJDB_2_MONOMER_2030 or MetaCyc_GJDB_2_MONOMER_2031 or MetaCyc_GJDB_2_MONOMER_2032 or MetaCyc_GJDB_2_MONOMER_2033 or MetaCyc_GJDB_2_MONOMER_2034 or MetaCyc_GJDB_2_MONOMER_2035 or MetaCyc_GJDB_2_MONOMER_2036 or MetaCyc_GJDB_2_MONOMER_2037 or MetaCyc_GJDB_2_MONOMER_2038 or MetaCyc_GJDB_2_MONOMER_2039 or MetaCyc_GJDB_2_MONOMER_2040 or MetaCyc_GJDB_2_MONOMER_2041 or MetaCyc_GJDB_2_MONOMER_2042 or MetaCyc_GJDB_2_MONOMER_2043